KBase model GCF_001262015.1: Alanine, aspartate and glutamate metabolism
Organism: Prevotella fusca JCM 17724
9 reactions and 13 genes.
The model file names no subsystems; reactions are grouped by the subsystem or pathway that their identifiers have in BiGG, VMH, KEGG or MetaCyc, so a group may be only a fragment of its pathway.

reaction | equation | compartment | EC | gene rule | PMID
rxn00262_c0: L-Aspartic acid:oxygen oxidoreductase (deaminating) | H2O + O2 + L-Aspartate -> NH3 + H2O2 + Oxaloacetate | cytosol | 1.4.3.16, 1.4.3.2 | ADJ77_RS08510 | -
rxn00260_c0: L-Aspartate:2-oxoglutarate aminotransferase | 2-Oxoglutarate + L-Aspartate <-> L-Glutamate + Oxaloacetate | cytosol | 2.6.1.1 | ADJ77_RS09170 and ADJ77_RS03710 and ADJ77_RS04305 | -
rxn00187_c0: L-Glutamate:ammonia ligase (ADP-forming) | ATP + NH3 + L-Glutamate -> ADP + Phosphate + L-Glutamine + H+ | cytosol | 6.3.1.2 | ADJ77_RS05275 or ADJ77_RS01965 | -
rxn00189_c0: L-Glutamine amidohydrolase | H2O + L-Glutamine -> NH3 + L-Glutamate | cytosol | 3.5.1.2, 3.5.1.38, 6.3.5.4 | ADJ77_RS10180 | -
rxn00184_c0: L-Glutamate:NADP+ oxidoreductase (deaminating) | H2O + NADP + L-Glutamate <-> NADPH + NH3 + 2-Oxoglutarate + H+ | cytosol | 1.4.1.3, 1.4.1.4 | ADJ77_RS03145 and ADJ77_RS04635 | -
rxn00085_c0: L-Glutamate:NADP+ oxidoreductase (transaminating) | NADP + 2 L-Glutamate <-> NADPH + 2-Oxoglutarate + L-Glutamine + H+ | cytosol | 1.4.1.13 | ADJ77_RS00075 and ADJ77_RS08100 | -
rxn00555_c0: L-glutamine:D-fructose-6-phosphate isomerase (deaminating) | L-Glutamine + D-fructose-6-phosphate -> L-Glutamate + D-Glucosamine phosphate | cytosol | 2.6.1.16 | - | -
rxn00340_c0: L-Aspartate:ammonia ligase (AMP-forming) | ATP + NH3 + L-Aspartate -> PPi + AMP + 2 H+ + L-Asparagine | cytosol | 6.3.1.1, 6.3.5.4 | ADJ77_RS01560 | -
rxn00347_c0: L-Aspartate ammonia-lyase | L-Aspartate <-> NH3 + Fumarate | cytosol | 3.5.1.38, 4.3.1.1 | ADJ77_RS06170 | -